Pathway: Fatty acid degradation - Rhodococcus sp. PD04
KEGG pathway rhpd00071
Organism: Rhodococcus sp. PD04 (Prokaryotes > Bacteria > Actinomycetota > Rhodococcus)
Genes are placed on KEGG's reference pathway by orthology. The organism may not use every step.
Only part of this genome's gene assignments is listed here.
Class: Metabolism > Lipid metabolism

beta-Oxidation (module M00087, complete in this genome)
Step 1: Palmitoyl-CoA => trans-Hexadec-2-enoyl-CoA. Palmitoyl-CoA + FAD <=> trans-Hexadec-2-enoyl-CoA + FADH2 (R01279, EC 1.3.3.6, 1.3.8.7, 1.3.8.8). Catalysed by acyl-CoA oxidase: U9J23_18005; acyl-CoA dehydrogenase: U9J23_01505, U9J23_04160, U9J23_05400, U9J23_11385, U9J23_12585, U9J23_16000, U9J23_17640, U9J23_20930, U9J23_20950, U9J23_21230, U9J23_21280, U9J23_21810, U9J23_22050, U9J23_22750, U9J23_23010, U9J23_23105, U9J23_24055, U9J23_25445, U9J23_25870, U9J23_25875, U9J23_26540; long-chain-acyl-CoA dehydrogenase: U9J23_10150, U9J23_22445, U9J23_23605.
Step 2: trans-Hexadec-2-enoyl-CoA <=> (S)-3-Hydroxyhexadecanoyl-CoA. (S)-3-Hydroxyhexadecanoyl-CoA <=> trans-Hexadec-2-enoyl-CoA + H2O (R04738, EC 4.2.1.17). Catalysed by enoyl-CoA hydratase: U9J23_08285, U9J23_15625; 3-hydroxyacyl-CoA dehydrogenase / enoyl-CoA hydratase / 3-hydroxybutyryl-CoA epimerase: U9J23_01810.
Step 3: (S)-3-Hydroxyhexadecanoyl-CoA <=> 3-Oxopalmitoyl-CoA. (S)-3-Hydroxyhexadecanoyl-CoA + NAD+ <=> 3-Oxopalmitoyl-CoA + NADH + H+ (R04737, EC 1.1.1.35). Catalysed by 3-hydroxyacyl-CoA dehydrogenase / enoyl-CoA hydratase / 3-hydroxybutyryl-CoA epimerase: U9J23_01810.
Step 4: 3-Oxopalmitoyl-CoA <=> Tetradecanoyl-CoA + Acetyl-CoA. Tetradecanoyl-CoA + Acetyl-CoA <=> CoA + 3-Oxopalmitoyl-CoA (R03991, EC 2.3.1.16). Catalysed by acetyl-CoA acyltransferase: U9J23_00765, U9J23_02830, U9J23_03030, U9J23_09170, U9J23_10805, U9J23_21260, U9J23_23135, U9J23_23585.
Step 5: Tetradecanoyl-CoA => trans-Tetradec-2-enoyl-CoA. Tetradecanoyl-CoA + FAD <=> trans-Tetradec-2-enoyl-CoA + FADH2 (R03990, EC 1.3.3.6, 1.3.8.7, 1.3.8.8). Catalysed by acyl-CoA oxidase: U9J23_18005; acyl-CoA dehydrogenase: U9J23_01505, U9J23_04160, U9J23_05400, U9J23_11385, U9J23_12585, U9J23_16000, U9J23_17640, U9J23_20930, U9J23_20950, U9J23_21230, U9J23_21280, U9J23_21810, U9J23_22050, U9J23_22750, U9J23_23010, U9J23_23105, U9J23_24055, U9J23_25445, U9J23_25870, U9J23_25875, U9J23_26540; long-chain-acyl-CoA dehydrogenase: U9J23_10150, U9J23_22445, U9J23_23605.
Step 6: trans-Tetradec-2-enoyl-CoA <=> (S)-3-Hydroxytetradecanoyl-CoA. (S)-3-Hydroxytetradecanoyl-CoA <=> trans-Tetradec-2-enoyl-CoA + H2O (R04740, EC 4.2.1.17). Catalysed by enoyl-CoA hydratase: U9J23_08285, U9J23_15625; 3-hydroxyacyl-CoA dehydrogenase / enoyl-CoA hydratase / 3-hydroxybutyryl-CoA epimerase: U9J23_01810.
Step 7: (S)-3-Hydroxytetradecanoyl-CoA <=> 3-Oxotetradecanoyl-CoA. (S)-3-Hydroxytetradecanoyl-CoA + NAD+ <=> 3-Oxotetradecanoyl-CoA + NADH (R04739, EC 1.1.1.35). Catalysed by 3-hydroxyacyl-CoA dehydrogenase / enoyl-CoA hydratase / 3-hydroxybutyryl-CoA epimerase: U9J23_01810.
Step 8: 3-Oxotetradecanoyl-CoA <=> Lauroyl-CoA + Acetyl-CoA. Lauroyl-CoA + Acetyl-CoA <=> CoA + 3-Oxotetradecanoyl-CoA (R03858, EC 2.3.1.16). Catalysed by acetyl-CoA acyltransferase: U9J23_00765, U9J23_02830, U9J23_03030, U9J23_09170, U9J23_10805, U9J23_21260, U9J23_23135, U9J23_23585.
Step 9: Lauroyl-CoA => 2-trans-Dodecenoyl-CoA. Lauroyl-CoA + FAD <=> 2-trans-Dodecenoyl-CoA + FADH2 (R03857, EC 1.3.3.6, 1.3.8.7, 1.3.8.8). Catalysed by acyl-CoA oxidase: U9J23_18005; acyl-CoA dehydrogenase: U9J23_01505, U9J23_04160, U9J23_05400, U9J23_11385, U9J23_12585, U9J23_16000, U9J23_17640, U9J23_20930, U9J23_20950, U9J23_21230, U9J23_21280, U9J23_21810, U9J23_22050, U9J23_22750, U9J23_23010, U9J23_23105, U9J23_24055, U9J23_25445, U9J23_25870, U9J23_25875, U9J23_26540; long-chain-acyl-CoA dehydrogenase: U9J23_10150, U9J23_22445, U9J23_23605.
Step 10: 2-trans-Dodecenoyl-CoA <=> (S)-3-Hydroxydodecanoyl-CoA. (S)-3-Hydroxydodecanoyl-CoA <=> 2-trans-Dodecenoyl-CoA + H2O (R04170, EC 4.2.1.17). Catalysed by enoyl-CoA hydratase: U9J23_08285, U9J23_15625; 3-hydroxyacyl-CoA dehydrogenase / enoyl-CoA hydratase / 3-hydroxybutyryl-CoA epimerase: U9J23_01810.
Step 11: (S)-3-Hydroxydodecanoyl-CoA <=> 3-Oxododecanoyl-CoA. (S)-3-Hydroxydodecanoyl-CoA + NAD+ <=> 3-Oxododecanoyl-CoA + NADH + H+ (R04741, EC 1.1.1.35). Catalysed by 3-hydroxyacyl-CoA dehydrogenase / enoyl-CoA hydratase / 3-hydroxybutyryl-CoA epimerase: U9J23_01810.
Step 12: 3-Oxododecanoyl-CoA <=> Decanoyl-CoA + Acetyl-CoA. Decanoyl-CoA + Acetyl-CoA <=> CoA + 3-Oxododecanoyl-CoA (R04742, EC 2.3.1.16). Catalysed by acetyl-CoA acyltransferase: U9J23_00765, U9J23_02830, U9J23_03030, U9J23_09170, U9J23_10805, U9J23_21260, U9J23_23135, U9J23_23585.
Step 13: Decanoyl-CoA => trans-Dec-2-enoyl-CoA. Decanoyl-CoA + FAD <=> trans-Dec-2-enoyl-CoA + FADH2 (R04754, EC 1.3.3.6, 1.3.8.7, 1.3.8.8). Catalysed by acyl-CoA oxidase: U9J23_18005; acyl-CoA dehydrogenase: U9J23_01505, U9J23_04160, U9J23_05400, U9J23_11385, U9J23_12585, U9J23_16000, U9J23_17640, U9J23_20930, U9J23_20950, U9J23_21230, U9J23_21280, U9J23_21810, U9J23_22050, U9J23_22750, U9J23_23010, U9J23_23105, U9J23_24055, U9J23_25445, U9J23_25870, U9J23_25875, U9J23_26540; long-chain-acyl-CoA dehydrogenase: U9J23_10150, U9J23_22445, U9J23_23605.
Step 14: trans-Dec-2-enoyl-CoA <=> (S)-Hydroxydecanoyl-CoA. (S)-Hydroxydecanoyl-CoA <=> trans-Dec-2-enoyl-CoA + H2O (R04744, EC 4.2.1.17). Catalysed by enoyl-CoA hydratase: U9J23_08285, U9J23_15625; 3-hydroxyacyl-CoA dehydrogenase / enoyl-CoA hydratase / 3-hydroxybutyryl-CoA epimerase: U9J23_01810.
Step 15: (S)-Hydroxydecanoyl-CoA <=> 3-Oxodecanoyl-CoA. Reaction R04743.
Step 16: 3-Oxodecanoyl-CoA <=> Octanoyl-CoA + Acetyl-CoA. Octanoyl-CoA + Acetyl-CoA <=> CoA + 3-Oxodecanoyl-CoA (R03778, EC 2.3.1.16). Catalysed by acetyl-CoA acyltransferase: U9J23_00765, U9J23_02830, U9J23_03030, U9J23_09170, U9J23_10805, U9J23_21260, U9J23_23135, U9J23_23585.
Step 17: Octanoyl-CoA => trans-Oct-2-enoyl-CoA. Octanoyl-CoA + FAD <=> trans-Oct-2-enoyl-CoA + FADH2 (R03777, EC 1.3.3.6, 1.3.8.7, 1.3.8.8). Catalysed by acyl-CoA oxidase: U9J23_18005; acyl-CoA dehydrogenase: U9J23_01505, U9J23_04160, U9J23_05400, U9J23_11385, U9J23_12585, U9J23_16000, U9J23_17640, U9J23_20930, U9J23_20950, U9J23_21230, U9J23_21280, U9J23_21810, U9J23_22050, U9J23_22750, U9J23_23010, U9J23_23105, U9J23_24055, U9J23_25445, U9J23_25870, U9J23_25875, U9J23_26540; long-chain-acyl-CoA dehydrogenase: U9J23_10150, U9J23_22445, U9J23_23605.
Step 18: trans-Oct-2-enoyl-CoA <=> (S)-3-Hydroxyoctanoyl-CoA. (S)-3-Hydroxyoctanoyl-CoA <=> trans-Oct-2-enoyl-CoA + H2O (R04746, EC 4.2.1.17). Catalysed by enoyl-CoA hydratase: U9J23_08285, U9J23_15625; 3-hydroxyacyl-CoA dehydrogenase / enoyl-CoA hydratase / 3-hydroxybutyryl-CoA epimerase: U9J23_01810.
Step 19: (S)-3-Hydroxyoctanoyl-CoA <=> 3-Oxooctanoyl-CoA. (S)-3-Hydroxyoctanoyl-CoA + NAD+ <=> 3-Oxooctanoyl-CoA + NADH + H+ (R04745, EC 1.1.1.35). Catalysed by 3-hydroxyacyl-CoA dehydrogenase / enoyl-CoA hydratase / 3-hydroxybutyryl-CoA epimerase: U9J23_01810.
Step 20: 3-Oxooctanoyl-CoA <=> Hexanoyl-CoA + Acetyl-CoA. Hexanoyl-CoA + Acetyl-CoA <=> CoA + 3-Oxooctanoyl-CoA (R04747, EC 2.3.1.16). Catalysed by acetyl-CoA acyltransferase: U9J23_00765, U9J23_02830, U9J23_03030, U9J23_09170, U9J23_10805, U9J23_21260, U9J23_23135, U9J23_23585.
Step 21: Hexanoyl-CoA => trans-Hex-2-enoyl-CoA. Hexanoyl-CoA + FAD <=> trans-Hex-2-enoyl-CoA + FADH2 (R04751, EC 1.3.3.6, 1.3.8.7, 1.3.8.8). Catalysed by acyl-CoA oxidase: U9J23_18005; acyl-CoA dehydrogenase: U9J23_01505, U9J23_04160, U9J23_05400, U9J23_11385, U9J23_12585, U9J23_16000, U9J23_17640, U9J23_20930, U9J23_20950, U9J23_21230, U9J23_21280, U9J23_21810, U9J23_22050, U9J23_22750, U9J23_23010, U9J23_23105, U9J23_24055, U9J23_25445, U9J23_25870, U9J23_25875, U9J23_26540; long-chain-acyl-CoA dehydrogenase: U9J23_10150, U9J23_22445, U9J23_23605.
Step 22: trans-Hex-2-enoyl-CoA <=> (S)-Hydroxyhexanoyl-CoA. (S)-Hydroxyhexanoyl-CoA <=> trans-Hex-2-enoyl-CoA + H2O (R04749, EC 4.2.1.17). Catalysed by enoyl-CoA hydratase: U9J23_08285, U9J23_15625; 3-hydroxyacyl-CoA dehydrogenase / enoyl-CoA hydratase / 3-hydroxybutyryl-CoA epimerase: U9J23_01810.
Step 23: (S)-Hydroxyhexanoyl-CoA <=> 3-Oxohexanoyl-CoA. (S)-Hydroxyhexanoyl-CoA + NAD+ <=> 3-Oxohexanoyl-CoA + NADH + H+ (R04748, EC 1.1.1.35). Catalysed by 3-hydroxyacyl-CoA dehydrogenase / enoyl-CoA hydratase / 3-hydroxybutyryl-CoA epimerase: U9J23_01810.
Step 24: 3-Oxohexanoyl-CoA <=> Butanoyl-CoA + Acetyl-CoA. Acetyl-CoA + Butanoyl-CoA <=> CoA + 3-Oxohexanoyl-CoA (R01177, EC 2.3.1.16, 2.3.1.9). Catalysed by acetyl-CoA C-acetyltransferase: U9J23_01805, U9J23_02890, U9J23_03075, U9J23_05410, U9J23_08070, U9J23_08545, U9J23_20500, U9J23_21105, U9J23_21385, U9J23_22715, U9J23_23560; acetyl-CoA acyltransferase: U9J23_00765, U9J23_02830, U9J23_03030, U9J23_09170, U9J23_10805, U9J23_21260, U9J23_23135, U9J23_23585.
Step 25: Butanoyl-CoA => Crotonoyl-CoA. Butanoyl-CoA + FAD <=> FADH2 + Crotonoyl-CoA (R01175, EC 1.3.3.6, 1.3.8.7). Catalysed by acyl-CoA oxidase: U9J23_18005; acyl-CoA dehydrogenase: U9J23_01505, U9J23_04160, U9J23_05400, U9J23_11385, U9J23_12585, U9J23_16000, U9J23_17640, U9J23_20930, U9J23_20950, U9J23_21230, U9J23_21280, U9J23_21810, U9J23_22050, U9J23_22750, U9J23_23010, U9J23_23105, U9J23_24055, U9J23_25445, U9J23_25870, U9J23_25875, U9J23_26540.
Step 26: Crotonoyl-CoA <=> (S)-3-Hydroxybutanoyl-CoA. (S)-3-Hydroxybutanoyl-CoA <=> Crotonoyl-CoA + H2O (R03026, EC 4.2.1.17). Catalysed by enoyl-CoA hydratase: U9J23_08285, U9J23_15625; 3-hydroxyacyl-CoA dehydrogenase / enoyl-CoA hydratase / 3-hydroxybutyryl-CoA epimerase: U9J23_01810.
Step 27: (S)-3-Hydroxybutanoyl-CoA <=> Acetoacetyl-CoA. (S)-3-Hydroxybutanoyl-CoA + NAD+ <=> Acetoacetyl-CoA + NADH + H+ (R01975, EC 1.1.1.35). Catalysed by 3-hydroxyacyl-CoA dehydrogenase / enoyl-CoA hydratase / 3-hydroxybutyryl-CoA epimerase: U9J23_01810.
Step 28: Acetoacetyl-CoA <=> Acetyl-CoA. 2 Acetyl-CoA <=> CoA + Acetoacetyl-CoA (R00238, EC 2.3.1.16, 2.3.1.9). Catalysed by acetyl-CoA C-acetyltransferase: U9J23_01805, U9J23_02890, U9J23_03075, U9J23_05410, U9J23_08070, U9J23_08545, U9J23_20500, U9J23_21105, U9J23_21385, U9J23_22715, U9J23_23560; acetyl-CoA acyltransferase: U9J23_00765, U9J23_02830, U9J23_03030, U9J23_09170, U9J23_10805, U9J23_21260, U9J23_23135, U9J23_23585.

Further reactions
* Hexadecanoic acid <=> Palmitoyl-CoA. ATP + Hexadecanoic acid + CoA <=> AMP + Palmitoyl-CoA + Diphosphate (R01280, EC 6.2.1.3). Catalysed by long-chain-fatty-acid---CoA ligase: U9J23_00460, U9J23_06920, U9J23_08095, U9J23_12570, U9J23_15835, U9J23_15895, U9J23_21455, U9J23_23575.
* (S)-3-Hydroxybutanoyl-CoA <=> (R)-3-Hydroxybutanoyl-CoA (R03276, EC 5.1.2.3). Catalysed by 3-hydroxyacyl-CoA dehydrogenase / enoyl-CoA hydratase / 3-hydroxybutyryl-CoA epimerase: U9J23_01810.
* Glutaryl-CoA => Crotonoyl-CoA. Glutaryl-CoA + FAD <=> FADH2 + Crotonoyl-CoA + CO2 (R02487, EC 1.3.8.6). Catalysed by glutaryl-CoA dehydrogenase: U9J23_22620.
* Primary alcohol <=> Aldehyde. Primary alcohol + NAD+ <=> Aldehyde + NADH + H+ (R00623, EC 1.1.1.1). Catalysed by S-(hydroxymethyl)glutathione dehydrogenase / alcohol dehydrogenase: U9J23_14930; alcohol dehydrogenase, propanol-preferring: U9J23_20185, U9J23_21405, U9J23_24495.
* Aldehyde <=> Fatty acid. Aldehyde + NAD+ + H2O <=> Fatty acid + NADH + H+ (R00631, EC 1.2.1.3). Catalysed by aldehyde dehydrogenase (NAD+): U9J23_03940, U9J23_06340, U9J23_08050, U9J23_11820, U9J23_20595, U9J23_21120, U9J23_22895, U9J23_24630, U9J23_25890.
* Fatty acid => omega-Hydroxy fatty acid. Fatty acid + Oxygen + 2 Reduced rubredoxin + 2 H+ <=> omega-Hydroxy fatty acid + 2 Oxidized rubredoxin + H2O (R01347, EC 1.14.15.3). Catalysed by alkane 1-monooxygenase: U9J23_16335, U9J23_19710.
* Oxidized rubredoxin => Reduced rubredoxin. 2 Reduced rubredoxin + NAD+ + H+ <=> 2 Oxidized rubredoxin + NADH (R02000, EC 1.18.1.3). Catalysed by 3-phenylpropionate/trans-cinnamate dioxygenase ferredoxin reductase component: U9J23_01745, U9J23_09065, U9J23_22900.
* Reduced rubredoxin + Alkane => Primary alcohol + Oxidized rubredoxin. Alkane + 2 Reduced rubredoxin + Oxygen + 2 H+ <=> 2 Oxidized rubredoxin + Primary alcohol + H2O (R02281, EC 1.14.15.3). Catalysed by alkane 1-monooxygenase: U9J23_16335, U9J23_19710.

Modules complete in this genome
* beta-Oxidation, acyl-CoA synthesis (M00086)
* beta-Oxidation (M00087)
